# Riboflavin metabolism - Bradyrhizobium sp. Ash2021
KEGG pathway braa00740
Organism: Bradyrhizobium sp. Ash2021 (Prokaryotes > Bacteria > Alphaproteobacteria > Bradyrhizobium)
Derived from the reference map by orthology, which does not show that the pathway is active here.
Only part of this genome's gene assignments is listed here.
Class: Metabolism > Metabolism of cofactors and vitamins

Riboflavin biosynthesis, plants and bacteria, GTP => riboflavin/FMN/FAD (module M00125, partly present)
(1) GTP => 2,5-Diamino-6-(5-phospho-D-ribosylamino)pyrimidin-4(3H)-one. GTP + 4 H2O <=> Formate + 2,5-Diamino-6-(5-phospho-D-ribosylamino)pyrimidin-4(3H)-one + 2 Orthophosphate (R00425, EC 3.5.4.25). Catalysed by 3,4-dihydroxy 2-butanone 4-phosphate synthase / GTP cyclohydrolase II: ribB (NL528_13625).
(2) 2,5-Diamino-6-(5-phospho-D-ribosylamino)pyrimidin-4(3H)-one => 5-Amino-6-(5'-phosphoribosylamino)uracil. 2,5-Diamino-6-(5-phospho-D-ribosylamino)pyrimidin-4(3H)-one + H2O <=> 5-Amino-6-(5'-phosphoribosylamino)uracil + Ammonia (R03459, EC 3.5.4.26). Catalysed by diaminohydroxyphosphoribosylaminopyrimidine deaminase / 5-amino-6-(5-phosphoribosylamino)uracil reductase: ribD (NL528_26265).
(3) 5-Amino-6-(5'-phosphoribosylamino)uracil => 5-Amino-6-(5'-phospho-D-ribitylamino)uracil. 5-Amino-6-(5'-phospho-D-ribitylamino)uracil + NADP+ <=> 5-Amino-6-(5'-phosphoribosylamino)uracil + NADPH + H+ (R03458, EC 1.1.1.193). Catalysed by diaminohydroxyphosphoribosylaminopyrimidine deaminase / 5-amino-6-(5-phosphoribosylamino)uracil reductase: ribD.
(4) 5-Amino-6-(5'-phospho-D-ribitylamino)uracil => 5-Amino-6-(1-D-ribitylamino)uracil. Reaction R07280.
(5) New starting compound: D-Ribulose 5-phosphate => L-3,4-Dihydroxybutan-2-one 4-phosphate. D-Ribulose 5-phosphate <=> L-3,4-Dihydroxybutan-2-one 4-phosphate + Formate (R07281, EC 4.1.99.12). Catalysed by 3,4-dihydroxy 2-butanone 4-phosphate synthase / GTP cyclohydrolase II: ribB.
(6) 5-Amino-6-(1-D-ribitylamino)uracil + L-3,4-Dihydroxybutan-2-one 4-phosphate => 6,7-Dimethyl-8-(D-ribityl)lumazine. 5-Amino-6-(1-D-ribitylamino)uracil + L-3,4-Dihydroxybutan-2-one 4-phosphate <=> 6,7-Dimethyl-8-(D-ribityl)lumazine + 2 H2O + Orthophosphate (R04457, EC 2.5.1.78). Catalysed by 6,7-dimethyl-8-ribityllumazine synthase: NL528_10265, ribH (NL528_26255).
(7) 6,7-Dimethyl-8-(D-ribityl)lumazine => Riboflavin. 2 6,7-Dimethyl-8-(D-ribityl)lumazine <=> Riboflavin + 5-Amino-6-(1-D-ribitylamino)uracil (R00066, EC 2.5.1.9). Catalysed by riboflavin synthase: NL528_26260.
(8) Riboflavin => FMN. ATP + Riboflavin <=> ADP + FMN (R00549, EC 2.7.1.26). Catalysed by riboflavin kinase / FMN adenylyltransferase: NL528_10125.
(9) FMN => FAD. ATP + FMN <=> Diphosphate + FAD (R00161, EC 2.7.7.2). Catalysed by riboflavin kinase / FMN adenylyltransferase: NL528_10125.

Further reactions
* Reduced FMN => Dimethylbenzimidazole. Reduced FMN + Oxygen <=> Dimethylbenzimidazole + D-Erythrose 4-phosphate + H2O (R09083, EC 1.13.11.79). Catalysed by 5,6-dimethylbenzimidazole synthase: bluB (NL528_17970).
* Dimethylallyl phosphate + Reduced FMN => Prenylated FMNH2. Dimethylallyl phosphate + Reduced FMN <=> Prenylated FMNH2 + Orthophosphate (R11225, EC 2.5.1.129). Catalysed by flavin prenyltransferase: NL528_32000.
